Cardiolipin Biosynthesis CL(i-13:0/i-15:0/17:0/i-22:0) (SMP0434018)

Organism: Homo sapiens
Category: Metabolite Pathway / Metabolic

Summary:
Cardiolipin (CL) is an important component of the inner mitochondrial membrane where it constitutes about 20% of the total lipid composition. It is essential for the optimal function of numerous enzymes that are involved in mitochondrial energy metabolism (Wikipedia). Cardiolipin biosynthesis occurs mainly in the mitochondria, but there also exists an alternative synthesis route for CDP-diacylglycerol that takes place in the endoplasmic reticulum. This second route may supplement this pathway. All membrane-localized enzymes are coloured dark green in the image. First, dihydroxyacetone phosphate (or glycerone phosphate) from glycolysis is used by the cytosolic enzyme glycerol-3-phosphate dehydrogenase [NAD(+)] to synthesize sn-glycerol 3-phosphate. Second, the mitochondrial outer membrane enzyme glycerol-3-phosphate acyltransferase esterifies an acyl-group to the sn-1 position of sn-glycerol 3-phosphate to form 1-acyl-sn-glycerol 3-phosphate (lysophosphatidic acid or LPA). Third, the enzyme 1-acyl-sn-glycerol-3-phosphate acyltransferase converts LPA into phosphatidic acid (PA or 1,2-diacyl-sn-glycerol 3-phosphate) by esterifying an acyl-group to the sn-2 position of the glycerol backbone. PA is then transferred to the inner mitochondrial membrane to continue cardiolipin synthesis. Fourth, magnesium-dependent phosphatidate cytidylyltransferase catalyzes the conversion of PA into CDP-diacylglycerol. Fifth, CDP-diacylglycerol--glycerol-3-phosphate 3-phosphatidyltransferase synthesizes phosphatidylglycerophosphate (PGP). Sixth, phosphatidylglycerophosphatase and protein-tyrosine phosphatase dephosphorylates PGP to form phosphatidylglycerol (PG). Last, cardiolipin synthase catalyzes the synthesis of cardiolipin by transferring a phosphatidyl group from a second CDP-diacylglycerol to PG. It requires a divalent metal cation cofactor.

Reactions among these elements:
1. Dihydroxyacetone phosphate + NADH => Glycerol 3-phosphate + NAD; enzyme: Glycerol-3-phosphate dehydrogenase [NAD(+)], cytoplasmic (GPD1)
2. Isotridecanoyl-CoA + Glycerol 3-phosphate => Coenzyme A + LysoPA(i-13:0/0:0); enzyme: Glycerol-3-phosphate acyltransferase (GPAM)
3. LysoPA(i-13:0/0:0) + Isopentadecanoyl-CoA => PA(i-13:0/i-15:0) + Coenzyme A; enzyme: 1-Acyl-sn-glycerol-3-phosphate acyltransferase epsilon (AGPAT5)
4. Cytidine triphosphate + PA(i-13:0/i-15:0) => Pyrophosphate + CDP-DG(i-13:0/i-15:0); enzyme: Phosphatidate cytidylyltransferase 2 (CDS2)
5. CDP-DG(i-13:0/i-15:0) + Glycerol 3-phosphate => PGP(i-13:0/i-15:0) + Cytidine monophosphate; enzyme: CDP-diacylglycerol--glycerol-3-phosphate 3-phosphatidyltransferase, mitochondrial (PGS1)

Proteins:
Glycerol-3-phosphate dehydrogenase [NAD(+)], cytoplasmic (GPD1, P21695); 1-Acyl-sn-glycerol-3-phosphate acyltransferase epsilon (AGPAT5, Q9NUQ2); Phosphatidate cytidylyltransferase 2 (CDS2, O95674); CDP-diacylglycerol--glycerol-3-phosphate 3-phosphatidyltransferase, mitochondrial (PGS1, Q32NB8); Phosphatidylglycerophosphatase and protein-tyrosine phosphatase 1 (PTPMT1, Q8WUK0); Cardiolipin synthase (CRLS1, Q9UJA2); Glycerol-3-phosphate acyltransferase

Genes in the diagram:
GPAM

Metabolites:
CDP-DG(i-13:0/i-15:0); Coenzyme A; Cytidine monophosphate; Cytidine triphosphate; Dihydroxyacetone phosphate; Glycerol 3-phosphate; Hydrogen Ion; Isopentadecanoyl-CoA; Isotridecanoyl-CoA; LysoPA(i-13:0/0:0); NAD; NADH; PA(i-13:0/i-15:0); PG(16:0/16:0); PGP(i-13:0/i-15:0); Phosphate; Pyrophosphate; Water

References:
PMID 16678169, PMID 21173190, PMID 16460752, PMID 24549054, PMID 7772607, PMID 14702039, PMID 17974005